Cardiolipin Biosynthesis CL(18:2(9Z,12Z)/16:1(9Z)/18:2(9Z,12Z)/22:5(7Z,10Z,13Z,16Z,19Z)) (SMP0029296, PW030173)

Organism: Homo sapiens
Category: Metabolic

Reactions
1. NADH + Dihydroxyacetone phosphate + Hydrogen Ion => NAD + Glycerol 3-phosphate; catalyst: Glycerol-3-phosphate dehydrogenase [NAD(+)], cytoplasmic (GPD1)
2. Linoleoyl-CoA + Glycerol 3-phosphate => Coenzyme A + LPA(18:2(9Z,12Z)/0:0); catalyst: Glycerol-3-phosphate acyltransferase 1, mitochondrial (GPAM)
3. LPA(18:2(9Z,12Z)/0:0) + Palmitoleyl-CoA => Coenzyme A + PA(18:2(9Z,12Z)/16:1(9Z)); catalyst: 1-acyl-sn-glycerol-3-phosphate acyltransferase epsilon (AGPAT5)
4. Cytidine triphosphate + PA(18:2(9Z,12Z)/16:1(9Z)) => CDP-DG(18:2(9Z,12Z)/16:1(9Z)) + Pyrophosphate; catalyst: Phosphatidate cytidylyltransferase 2 (CDS2); EC 2.7.7.41
5. CDP-DG(18:2(9Z,12Z)/16:1(9Z)) + Glycerol 3-phosphate => Cytidine monophosphate + PGP(18:2(9Z,12Z)/16:1(9Z)); catalyst: CDP-diacylglycerol--glycerol-3-phosphate 3-phosphatidyltransferase, mitochondrial (PGS1); EC 2.7.8.5
6. Water + PGP(18:2(9Z,12Z)/16:1(9Z)) => PG(18:2(9Z,12Z)/16:1(9Z)) + Phosphate; catalyst: Phosphatidylglycerophosphatase and protein-tyrosine phosphatase 1 (PTPMT1)
7. PG(18:2(9Z,12Z)/16:1(9Z)) + CDP-DG(18:2(9Z,12Z)/22:5(7Z,10Z,13Z,16Z,19Z)) => CL(18:2(9Z,12Z)/16:1(9Z)/18:2(9Z,12Z)/22:5(7Z,10Z,13Z,16Z,19Z)) + Cytidine monophosphate; catalyst: Cardiolipin synthase (CRLS1)

Linked pathways
Glycolysis via Dihydroxyacetone phosphate

Proteins
Phosphatidate cytidylyltransferase 2 (CDS2, O95674); Cardiolipin synthase (CRLS1, Q9UJA2); CDP-diacylglycerol--glycerol-3-phosphate 3-phosphatidyltransferase, mitochondrial (PGS1, Q32NB8); Glycerol-3-phosphate acyltransferase 1, mitochondrial (GPAM, Q9HCL2); Glycerol-3-phosphate dehydrogenase [NAD(+)], cytoplasmic (GPD1, P21695); Phosphatidylglycerophosphatase and protein-tyrosine phosphatase 1 (PTPMT1, Q8WUK0); 1-acyl-sn-glycerol-3-phosphate acyltransferase epsilon (AGPAT5, Q9NUQ2)

Metabolites
CDP-DG(18:2(9Z,12Z)/16:1(9Z)); CDP-DG(18:2(9Z,12Z)/22:5(7Z,10Z,13Z,16Z,19Z)); CL(18:2(9Z,12Z)/16:1(9Z)/18:2(9Z,12Z)/22:5(7Z,10Z,13Z,16Z,19Z)); Coenzyme A; Cytidine monophosphate; Cytidine triphosphate; Dihydroxyacetone phosphate; Glycerol 3-phosphate; Hydrogen Ion; LPA(18:2(9Z,12Z)/0:0); Linoleoyl-CoA; NAD; NADH; PA(18:2(9Z,12Z)/16:1(9Z)); PG(18:2(9Z,12Z)/16:1(9Z)); PGP(18:2(9Z,12Z)/16:1(9Z)); Palmitoleyl-CoA; Phosphate; Pyrophosphate; Water

Description
Cardiolipin (CL) is an important component of the inner mitochondrial membrane where it constitutes about 20% of the total lipid composition. It is essential for the optimal function of numerous enzymes that are involved in mitochondrial energy metabolism. (Wikipedia) Cardiolipin biosynthesis occurs mainly in the mitochondria, but there also exists an alternative synthesis route for CDP-diacylglycerol that takes place in the endoplasmic reticulum. This second route may supplement this pathway. All membrane-localized enzymes are coloured dark green in the image. First, dihydroxyacetone phosphate (or glycerone phosphate) from glycolysis is used by the cytosolic enzyme glycerol-3-phosphate dehydrogenase [NAD(+)] to synthesize sn-glycerol 3-phosphate. Second, the mitochondrial outer membrane enzyme glycerol-3-phosphate acyltransferase esterifies an acyl-group to the sn-1 position of sn-glycerol 3-phosphate to form 1-acyl-sn-glycerol 3-phosphate (lysophosphatidic acid or LPA). Third, the enzyme 1-acyl-sn-glycerol-3-phosphate acyltransferase converts LPA into phosphatidic acid (PA or 1,2-diacyl-sn-glycerol 3-phosphate) by esterifying an acyl-group to the sn-2 position of the glycerol backbone. PA is then transferred to the inner mitochondrial membrane to continue cardiolipin synthesis. Fourth, magnesium-dependent phosphatidate cytidylyltransferase catalyzes the conversion of PA into CDP-diacylglycerol. Fifth, CDP-diacylglycerol--glycerol-3-phosphate 3-phosphatidyltransferase synthesizes phosphatidylglycerophosphate (PGP). Sixth, phosphatidylglycerophosphatase and protein-tyrosine phosphatase dephosphorylates PGP to form phosphatidylglycerol (PG). Last, cardiolipin synthase catalyzes the synthesis of cardiolipin by transferring a phosphatidyl group from a second CDP-diacylglycerol to PG. It requires a divalent metal cation cofactor.

References
PMID 16678169, PMID 21173190, PMID 22409430, PMID 18238778, PMID 16460752, PMID 24549054, PMID 7772607, PMID 14702039, PMID 17974005